One subsystem of pputida_growth_product_cost (HamedRst/GEM-engine), a genome-scale metabolic model of Pseudomonas putida KT2440: 8 reactions and 14 genes.
The model file names no subsystems; reactions are grouped by the subsystem or pathway that their identifiers have in BiGG, VMH, KEGG or MetaCyc, so a group may be only a fragment of its pathway.

- 3-phosphonato-D-glycerate(3-) + NAD(1-) => 3-phosphonatooxypyruvate(3-) + hydron + NADH(2-) in the cytosol. phosphoglycerate dehydrogenase (EC 1.1.1.95), encoded by serA. Rhea 12641.
- 3-phosphonatooxypyruvate(3-) + L-glutamate(1-) => 2-oxoglutarate(2-) + O-phosphonato-L-serine(2-) in the cytosol. phosphoserine transaminase (EC 2.6.1.52), encoded by serC. Rhea 14329.
- water + O-phosphonato-L-serine(2-) => hydrogenphosphate + L-serine in the cytosol. phosphoserine phosphatase (L-serine) (EC 3.1.3.3), encoded by serB. Rhea 21208.
- L-serine + (6S)-5,6,7,8-tetrahydrofolate(2-) => glycine + water + (6R)-5,10-methylenetetrahydrofolate(2-) in the cytosol. glycine hydroxymethyltransferase, reversible (EC 2.1.2.1), encoded by glyA-II or glyA-I. Rhea 15481.
- NADP(3-) + L-serine <=> L-3-oxoalanine zwitterion + hydron + NADPH(4-) in the cytosol. L-serine dehydrogenase (EC 1.1.1.276), encoded by ydfG. Rhea 21596.
- L-serine => ammonium + pyruvate in the cytosol. L-serine deaminase (EC 4.3.1.17), encoded by tdcG-III or tdcG-I or tdcG-II. Rhea 19169.
- water + dioxygen + sarcosine => formaldehyde + glycine + hydrogen peroxide in the cytosol. sarcosine oxidase (EC 1.5.3.1), encoded by soxB and soxD and soxA and soxG. Rhea 13313.
- (S)-2-hydroxyglutarate(2-) + dioxygen => 2-oxoglutarate(2-) + hydrogen peroxide in the cytosol. S-2-hydroxyglutarate oxidase, encoded by PP_2910. Rhea 27662.

Genes: glyA-II, glyA-I, ydfG, serA, serC, serB, soxB, soxD, soxA, soxG, tdcG-III, tdcG-I, tdcG-II, PP_2910

Subsystem: Glycine and Serine Metabolism